One subsystem of KBase model GCF_000008345.1, a genome-scale metabolic model of Cutibacterium acnes KPA171202: 15 reactions and 17 genes.
The model file names no subsystems; reactions are grouped by the subsystem or pathway that their identifiers have in BiGG, VMH, KEGG or MetaCyc, so a group may be only a fragment of its pathway.

reaction | equation | compartment | EC | gene rule | PMID
5-Amino-2-oxopentanoate:2-oxoglutarate aminotransferase | 2-Oxoglutarate + L-histidinol-phosphate ⇌ L-Glutamate + imidazole acetol-phosphate | cytosol | 2.6.1.9 | PPA_RS05810 and PPA_RS11985 | -
N-Formyl-L-glutamate amidohydrolase | H2O + N-Formyl-L-glutamate ⇌ L-Glutamate + Formate | cytosol | 3.5.1.68 | PPA_RS10910 | -
1-(5-phospho-D-ribosyl)-ATP:diphosphate phospho-alpha-D-ribosyl-transferase | ATP + PRPP → PPi + H+ + Phosphoribosyl-ATP | cytosol | 2.4.2.17 | PPA_RS07160 | -
Phosphoribosyl-ATP pyrophosphohydrolase | H2O + Phosphoribosyl-ATP → PPi + 2 H+ + Phosphoribosyl-AMP | cytosol | 3.6.1.31 | PPA_RS07165 and PPA_RS05680 | -
1-(5-phospho-D-ribosyl)-AMP 1,6-hydrolase | H2O + Phosphoribosyl-AMP ⇌ phosphoribosylformiminoaicar-phosphate | cytosol | 3.5.4.19 | PPA_RS05680 and PPA_RS07165 | -
N-(5'-Phospho-D-ribosylformimino)-5-amino-1- (5''-phospho-D-ribosyl)-4-imidazolecarboxamide ketol-isomerase | H+ + phosphoribosylformiminoaicar-phosphate ⇌ phosphoribulosylformimino-AICAR-phosphate | cytosol | 5.3.1.16 | PPA_RS05825 | -
Imidazole-glycerol-3-phosphate synthase | L-Glutamine + phosphoribulosylformimino-AICAR-phosphate → L-Glutamate + 2 H+ + D-erythro-imidazol-glycerol-phosphate + AICAR | cytosol | 2.4.2.-, 4.1.3.-, 4.3.2.10 | PPA_RS05820 and PPA_RS06955 | -
D-erythro-1-(Imidazol-4-yl)glycerol 3-phosphate hydro-lyase | D-erythro-imidazol-glycerol-phosphate → H2O + imidazole acetol-phosphate | cytosol | 4.2.1.19 | PPA_RS05815 | -
L-Histidinol-phosphate phosphohydrolase | H2O + L-histidinol-phosphate → Phosphate + L-Histidinol | cytosol | 3.1.3.15 | PPA_RS06415 | -
L-Histidinol:NAD+ oxidoreductase | NAD + L-Histidinol ⇌ NADH + H+ + L-Histidinal | cytosol | 1.1.1.23 | PPA_RS05805 | -
L-Histidinal:NAD+ oxidoreductase | H2O + NAD + L-Histidinal → NADH + 2 H+ + L-Histidine | cytosol | 1.1.1.23 | PPA_RS05805 | -
L-histidine ammonia-lyase (urocanate-forming) | L-Histidine → NH3 + Urocanate | cytosol | 4.3.1.3 | PPA_RS10925 | -
4,5-Dihydro-4-oxo-5-imidazolepropanoate hydro-lyase | H+ + 4-Imidazolone-5-propanoate ⇌ H2O + Urocanate | cytosol | 4.2.1.49 | PPA_RS10905 and PPA_RS10900 | -
4-imidazolone-5-propanoate amidohydrolase | H2O + H+ + 4-Imidazolone-5-propanoate → N-Formimino-L-glutamate | cytosol | 3.5.2.7 | PPA_RS10920 | -
N-Formimino-L-glutamate iminohydrolase | H2O + N-Formimino-L-glutamate ⇌ NH3 + N-Formyl-L-glutamate | cytosol | 3.5.3.13 | PPA_RS10915 | -

Subsystem: Histidine metabolism